One subsystem of iMO1086 (pauljensen/metdraw), a genome-scale metabolic model of Pseudomonas aeruginosa PAO1: 77 reactions and 132 genes.

- S-Adenosyl-L-methionine + 8-Amino-7-oxononanoate ⇌ 7,8-Diaminononanoate + S-Adenosyl-4-methylthio-2-oxobutanoate in the cytoplasm. S-Adenosyl-L-methionine:8-amino-7-oxononanoate aminotransferase, encoded by bioA.
- Succinyl-CoA + 3-Oxoadipate ⇌ 3-Oxoadipyl-CoA + Succinate in the cytoplasm. Succinyl-CoA:3-oxoadipate CoA-transferase, encoded by dhcA and dhcB.
- Pyruvate [extracellular] + H+ [extracellular] ⇌ Pyruvate [cytoplasm] + H+ [cytoplasm]. PYRt2r, no gene assigned.
- HCO3 + Pyruvate + ATP ⇌ Oxaloacetate + ADP + Orthophosphate + H+ in the cytoplasm. Pyruvate:carbon-dioxide ligase (ADP-forming), encoded by PA5436 and PA5437.
- Pyruvate + NH4+ + Hydrogen sulfide → H2O + L-Cysteine in the cytoplasm. L-Cysteine L-homocysteine-lyase (deaminating) (R), encoded by PA0400.
- CTP + D-4'-Phosphopantothenate + L-Cysteine → Pyrophosphate + (R)-4'-Phosphopantothenoyl-L-cysteine + CMP + H+ in the cytoplasm. phosphopantothenate-cysteine ligase, encoded by coaC.
- 2 Pyruvate + H+ → CO2 + (S)-2-Acetolactate in the cytoplasm. (S)-2-Acetolactate pyruvate-lyase (carboxylating) (R), encoded by ilvH and (ilvI or PA4180 or PA1417 or PA2035 or PA2108 or PA3506 or mdlC or aruI or poxB).
- UDP-N-acetyl-D-glucosamine + Phosphoenolpyruvate ⇌ Orthophosphate + UDP-N-acetyl-3-(1-carboxyvinyl)-D-glucosamine in the cytoplasm. Phosphoenolpyruvate:UDP-N-acetyl-D-glucosamine1-carboxyvinyl-transferase, encoded by murA.
- Cobalt [cytoplasm] ⇌ Cobalt [extracellular]. cobalt transport in/out via permease (no H+), encoded by corA.
- H+ [extracellular] + (R,R)-Butane-2,3-diol [extracellular] ⇌ H+ [cytoplasm] + (R,R)-Butane-2,3-diol [cytoplasm]. Butanediol transport in/out via proton symport, no gene assigned.
- (R,R)-Butane-2,3-diol + NAD+ ⇌ (R)-Acetoin + H+ + NADH in the cytoplasm. (R,R)-Butane-2,3-diol:NAD+ oxidoreductase, encoded by PA4153.
- H+ [extracellular] + Sodium [cytoplasm] ⇌ Sodium [extracellular] + H+ [cytoplasm]. sodium proton antiporter (H:NA is 1:1), encoded by PA5021 or PA3660 or nhaP.
- Glycolate + NAD+ ⇌ Glyoxylate + H+ + NADH in the cytoplasm. Glycolate:NAD+ oxidoreductase, encoded by hprA.
- FAD + 2-Methylbutanoyl-CoA ⇌ 2-Methylbut-2-enoyl-CoA + FADH2 in the cytoplasm. 2-Methylbutanoyl-CoA:(acceptor) 2,3-oxidoreductase, encoded by PA2552 or PA5020 or PA2550 or PA4979 or liuA.
- L-Lysine ⇌ D-Lysine in the cytoplasm. L-Lysine racemase, no gene assigned.
- (2S,3R)-3-Hydroxybutane-1,2,3-tricarboxylate ⇌ H2O + (Z)-But-2-ene-1,2,3-tricarboxylate in the cytoplasm. (2S,3R)-3-Hydroxybutane-1,2,3-tricarboxylate hydro-lyase, encoded by PA0794.
- H+ [extracellular] + Allantoin [extracellular] ⇌ Allantoin [cytoplasm] + H+ [cytoplasm]. allantoin transport in via proton symport, encoded by codB.
- L-Allothreonine ⇌ Acetaldehyde + Glycine in the cytoplasm. L-Allothreonine acetaldehyde-lyase, encoded by thrB or thrH.
- Glycolaldehyde [extracellular] ⇌ Glycolaldehyde [cytoplasm]. Glycoaldehydye reversible transport, no gene assigned.
- H2O + CO2 ⇌ HCO3 + H+ in the cytoplasm. HCO3 equilibration reaction, encoded by cynT or PA0102 or PA4676.
- 3 H+ + Citrate ⇌ H2O + cis-Aconitate in the cytoplasm. Citrate hydro-lyase, encoded by acnB or acnA or PA0794.
- H+ [extracellular] + L-Phenylalanine [extracellular] ⇌ L-Phenylalanine [cytoplasm] + H+ [cytoplasm]. PHEt2r, encoded by aroP1 or aroP2.
- 4-Aminobutanoate [extracellular] + H+ [extracellular] ⇌ 4-Aminobutanoate [cytoplasm] + H+ [cytoplasm]. ABUTt2, encoded by gabP.
- Pseudomonas aeruginosa LPS - O5 antigen [cytoplasm] → Pseudomonas aeruginosa LPS - O5 antigen [extracellular]. Pseudomonas aeruginosa O5 antigen export, encoded by wzx.
- H2O + 2,3-diketo5-methylthio-1-phosphopentane → 1,2-dihydroxy-3-keto-5-methylthiopentene + Orthophosphate + 2 H+ in the cytoplasm. enolase-phosphatase E-1, encoded by masA.
- H2O + Allantoate → Urea + (-)-Ureidoglycolate in the cytoplasm. Allantoate amidinohydrolase, encoded by alc.
- Protoporphyrinogen IX → 6 H+ + Protoporphyrin in the cytoplasm. protoporphyrinogen oxidase anaerobic, no gene assigned.
- Indoleglycerol phosphate + L-Serine → H2O + D-Glyceraldehyde 3-phosphate + L-Tryptophan in the cytoplasm. L-Serine hydro-lyase (adding indoleglycerol-phosphate), encoded by trpA and trpB.
- D-Glyceraldehyde 3-phosphate + D-Fructose 6-phosphate ⇌ D-Xylulose 5-phosphate + D-Erythrose 4-phosphate in the cytoplasm. Sedoheptulose-7-phosphate:D-glyceraldehyde-3-phosphateglycolaldehyde transferase, encoded by tktA.
- D-Glyceraldehyde 3-phosphate + Sedoheptulose 7-phosphate ⇌ D-Erythrose 4-phosphate + D-Fructose 6-phosphate in the cytoplasm. Sedoheptulose-7-phosphate:D-glyceraldehyde-3-phosphateglyceronetransferase, encoded by tal.
- H2O + Guanosine → Guanine + D-Ribose in the cytoplasm. Guanosine ribohydrolase, encoded by nuh.
- 2 phosphatidylglycerol (PAO1) → 50 Glycerol + cardiolipin PAO1 in the cytoplasm. cardiolipin synthase reversible, encoded by PA2155 or cls.
- H2O + (3R)-beta-Leucine + NAD+ → NH4+ + 3-Oxo-4-methylpentanoate + NADH in the cytoplasm. (3R)-beta-Leucine:NAD+ oxidoreductase(deaminating), encoded by ldh.
- L-Serine + L-Homocysteine → L-Cystathionine + H2O in the cytoplasm. L-Serine hydro-lyase (adding homocysteine), encoded by PA0399.
- L-Lysine + tRNA(Lys) + ATP → Pyrophosphate + AMP + L-Lysyl-tRNA (Lys) in the cytoplasm. Lysyl-tRNA synthetase, encoded by lysS.
- H+ [extracellular] + Nitrite [extracellular] → Nitrite [cytoplasm] + H+ [cytoplasm]. NO2t2r, encoded by narK2 or narK1 or nasA.
- Selenomethionine + H2O + H+ + ATP → Se-Adenosylselenomethionine + Pyrophosphate + Orthophosphate in the cytoplasm. ATP:L-methione S-adenosyltransferase, encoded by metK.
- H+ [extracellular] + L-Isoleucine [extracellular] → L-Isoleucine [cytoplasm] + H+ [cytoplasm]. ILEt2r, encoded by braZ.
- Pseudomonas LPS core precursor 6 + KDO2-lipidA + L-Alanyl-tRNA(Ala) → tRNA(Ala) + Pseudomonas LPS core precursor 7 + KDO2-lipidA in the cytoplasm. Pseudomonas LPS alanine transferase, no gene assigned.
- UDPglucose + Pseudomonas LPS core precursor 7 + KDO2-lipidA → UDP + H+ + Pseudomonas LPS core precursor 8 + KDO2-lipidA in the cytoplasm. Pseudomonas LPS beta-D-glucose 1,3-transferase, no gene assigned.
- 3alpha,7alpha,26-Trihydroxy-5beta-cholestane + NAD+ → 3alpha,7alpha-Dihydroxy-5beta-cholestan-26-al + H+ + NADH in the cytoplasm. 3alpha,7alpha,26-Trihydroxy-5beta-cholestane + NAD+ >=<3alpha,7alpha-Dihydroxy-5beta-cholestan-26-al + NADH, encoded by PA5312 or PA0219 or exaC or PA4022 or PA4073 or PA4189 or PA4899 or PA1027.
- L-erythro-4-Hydroxyglutamate + H+ + NADH → H2O + L-4-Hydroxyglutamate semialdehyde + NAD+ in the cytoplasm. L-erythro-4-Hydroxyglutamate:NAD+ oxidoreductase, encoded by putA.
- 2-Amino-4-hydroxy-6-hydroxymethyl-7,8-dihydropteridine + 4-Aminobenzoate → H2O + Dihydropteroate in the cytoplasm. 2-Amino-4-hydroxy-6-hydroxymethyl-7,8-dihydropteridine:4-aminobenzoate2-amino-4-hydroxydihydropteridine-6-methenyltransferase, encoded by folP.
- H2O + D-Glutamine → NH4+ + D-Glutamate in the cytoplasm. D-Glutamine amidohydrolase, encoded by ansB or PA1638.
- dADP + H+ + Phosphoenolpyruvate → dATP + Pyruvate in the cytoplasm. dATP:pyruvate O2-phosphotransferase (R), encoded by pykA or pykF.
- Malonyl-[acyl-carrier protein] + cis-5-dodecenoyl-acp + H+ → cis-3-oxo-tetradec-7-enoyl-ACP + CO2 + acyl carrier protein in the cytoplasm. cis-5-dodecenoyl-[acyl-carrier protein]:malonyl-[acyl-carrier-protein] C-acyltransferase, encoded by fabB.
- cis-3-oxo-tetradec-7-enoyl-ACP + NADPH + H+ → R-3-hydroxy-(7Z)-tetradecenoyl-ACP + NADP+ in the cytoplasm. (3R)-3-Hydroxy-cis-tetradec-7-enoyl-[acyl-carrier-protein]:NADP+ oxidoreductase, encoded by fabG or PA4786 or PA1470.
- Ubiquinone-8 + NADPH + H+ → Ubiquinol-8 + NADP+ in the cytoplasm. NADPH quinone oxidoreductase, encoded by PA4975.
- Succinyl-CoA + L-Homoserine → O-Succinyl-L-homoserine + CoA in the cytoplasm. Succinyl-CoA:L-homoserine O-succinyltransferase, encoded by metX.
- L-Asparagine [extracellular] + H2O [cytoplasm] + ATP [cytoplasm] → L-Asparagine [cytoplasm] + ADP [cytoplasm] + Orthophosphate [cytoplasm] + H+ [cytoplasm]. L-asparagine transport via ABC system, encoded by PA3858.
- L-Glutamine [extracellular] + H2O [cytoplasm] + ATP [cytoplasm] → ADP [cytoplasm] + Orthophosphate [cytoplasm] + L-Glutamine [cytoplasm] + H+ [cytoplasm]. L-glutamine transport via ABC system, encoded by (PA1256 or PA5074) and (PA1257 or PA1258 or PA5075 or PA1340) and (PA1260 or PA5076 or aotJ or PA1342).
- H2O + (R)-S-Lactoylglutathione → Glutathione + (R)-Lactate + H+ in the cytoplasm. S-(2-Hydroxyacyl)glutathione hydrolase, encoded by PA1813.
- H2O + alpha,alpha-Trehalose → 2 D-Glucose in the cytoplasm. alpha,alpha-Trehalose glucohydrolase, encoded by treA.
- 2 S-Adenosyl-L-methionine + Precorrin 6Y → CO2 + 2 H+ + Precorrin 8X + 2 S-Adenosyl-L-homocysteine in the cytoplasm. S-Adenosyl-L-methionine:1-precorrin-6Y C5,15-methyltransferase(C-12-decarboxylating), encoded by cobL.
- (S)-Methylmalonate semialdehyde + CoA + NAD+ → Propanoyl-CoA + CO2 + H+ + NADH in the cytoplasm. (S)-Methylmalonate semialdehyde:NAD+ oxidoreductase(CoA-propanoylating), encoded by PA0130 or mmsA or PA0747.
- H2O + 4-Trimethylammoniobutanal + NAD+ → 4-Trimethylammoniobutanoate + H+ + NADH in the cytoplasm. 4-Trimethylammoniobutanal:NAD+ oxidoreductase, encoded by PA5312 or PA0219 or exaC or PA4022 or PA4073 or PA4189 or PA4899 or PA1027.
- ATP + D-Xylulose → ADP + D-Xylulose 5-phosphate + H+ in the cytoplasm. ATP:D-xylulose 5-phosphotransferase, encoded by mtlY.
- myo-Inositol 4-phosphate + H2O → myo-Inositol + Orthophosphate + 2 H+ in the cytoplasm. myo-Inositol 4-phosphate phosphahydrolase, encoded by PA3818.
- S-Adenosyl-L-methionine + 2-Demethylmenaquinone 8 → Menaquinone 8 + H+ + S-Adenosyl-L-homocysteine in the cytoplasm. S-adenosylmethione:2-demethylmenaquinone methyltransferase, encoded by ubiE.
- H2O + L-Cystine → Pyruvate + Thiocysteine + NH4+ in the cytoplasm. L-Cystine Lysteine-lyase (deaminating), encoded by PA0400.
- Piperideine + 2 H2O → 5-Aminopentanoate in the cytoplasm. delta-aminovalerate synthesis, no gene assigned.
- H2O + Perillyl aldehyde + NAD+ → Perillic acid + H+ + NADH in the cytoplasm. Aldehyde:NAD+ oxidoreductase, encoded by PA5312 or PA0219 or exaC or PA4022 or PA4073 or PA4189 or PA4899 or PA1027.
- O-Phospho-4-hydroxy-L-threonine + H+ + NAD+ → 3-Amino-2-oxopropyl phosphate + CO2 + NADH in the cytoplasm. 4-(phosphonooxy)threonine:NAD oxidoreductase, encoded by pdxA.
- 10-Formyltetrahydrofolate + L-Methionyl-tRNA (fMet) → Tetrahydrofolate + N-formyl-L-Methionyl-tRNA (fMet) in the cytoplasm. 10-Formyltetrahydrofolate:L-methionyl-tRNA N-formyltransferase, encoded by fmt.
- Orthophosphate + 5'-Methylthioadenosine → 5-Methylthio-D-ribose 1-phosphate + Adenine in the cytoplasm. 5'-Methylthioadenosine:orthophosphatemethylthio-D-ribosyltransferase, encoded by PA3004.
- trans-Octadec-2-enoyl-[acyl-carrier-protein] + H+ + NADH → Octadecanoyl-ACP + NAD+ in the cytoplasm. Octadecanoyl-[acyl-carrier protein]:malonyl-CoA  C-acyltransferase, encoded by fabI.
- 2 Ubiquinone-8 [cytoplasm] + 9 H+ [cytoplasm] + 2 NADH [cytoplasm] → 7 H+ [extracellular] + 2 Ubiquinol-8 [cytoplasm] + 2 NAD+ [cytoplasm]. NADH6, encoded by nuoA and nuoB and nuoD and nuoE and nuoF and nuoG and nuoH and nuoI and nuoJ and nuoK and nuoL and nuoM and nuoN.
- 2 H2O + D-Glucuronolactone + NAD+ → D-Glucarate + 3 H+ + NADH in the cytoplasm. D-Glucuronolactone:NAD+ oxidoreductase, encoded by PA5312 or PA0219 or exaC or PA4022 or PA4073 or PA4189 or PA4899 or PA1027.
- Manganese [extracellular] + H2O [cytoplasm] + ATP [cytoplasm] → ADP [cytoplasm] + Orthophosphate [cytoplasm] + H+ [cytoplasm] + Manganese [cytoplasm]. manganese transport via ABC system, encoded by PA2407 and PA2409 and PA2408.
- L-Alanine [extracellular] + H2O [cytoplasm] + ATP [cytoplasm] → ADP [cytoplasm] + Orthophosphate [cytoplasm] + L-Alanine [cytoplasm] + H+ [cytoplasm]. L-alanine transport via ABC system, encoded by braF or braG or braE or braC or braD.
- D-Glutamate [extracellular] + Sodium [extracellular] → Sodium [cytoplasm] + D-Glutamate [cytoplasm]. D-glutamate transport in via sodium symport, encoded by gltS.
- apoprotein + CoA → Adenosine 3',5'-bisphosphate + acyl carrier protein + H+ in the cytoplasm. ACPS1, encoded by pcpS.
- R-3-hydroxy-(5Z)-dodecenoyl-ACP → trans,cis-Dodec-2,5-dienoyl-acp + H2O in the cytoplasm. (3R)-3-Hydroxy-cis-dodec-5-enoyl-[acyl-carrier-protein] hydro-lyase, encoded by fabA or fabZ.
- H2O + (3S)-hydroxydecanoyl-(3S)-hydroxydecanoyl-ACP → 3-hydroxydecanoyl-3-hydroxydecanoate + acyl carrier protein in the cytoplasm. 3'-hydroxy-decanoyl-3-hydroxydecanoate-acp lyase, no gene assigned.
- (S)-Malate + FAD → Oxaloacetate + FADH2 in the cytoplasm. (S)-Malate:(acceptor) oxidoreductase, encoded by mqoA or mqoB.
- O-Acetyl-L-homoserine + Methanethiol → Acetate + L-Methionine + H+ in the cytoplasm. O-Acetyl-L-homoserine acetate-lyase (adding methanethiol), encoded by metY.
- L-Methionine + tRNA(Met) + ATP → Pyrophosphate + L-Methionyl-tRNA (Met) + AMP in the cytoplasm. Methionyl-tRNA synthetase, encoded by metG.

Genes: bioA, tktA, dhcA, dhcB, PA5436, PA5437, murA, corA, PA5021, PA3660, nhaP, PA4153, hprA, PA2552, PA5020, PA2550, PA4979, liuA, tal, PA0794, codB, thrB, thrH, cynT, PA0102, PA4676, acnB, acnA, aroP1, aroP2, gabP, wzx, masA, alc, trpA, trpB, nuh, PA2155, cls, ldh, PA0399, lysS, narK2, narK1, nasA, metK, braZ, PA5312, PA0219, exaC, PA4022, PA4073, PA4189, PA4899, PA1027, putA, folP, ansB, PA1638, pykA, pykF, fabB, PA4975, metX, metG, PA3858, PA1256, PA5074, PA1257, PA1258, PA5075, PA1340, PA1260, PA5076, aotJ, PA1342, fabG, PA4786, PA1470, PA1813, treA, cobL, PA0130, mmsA, PA0747, coaC, mtlY, PA0400, PA3818, ubiE, pdxA, fmt, PA3004, fabI, nuoA, nuoB, nuoD, nuoE, nuoF, nuoG, nuoH, nuoI, nuoJ, nuoK, nuoL, nuoM, nuoN, ilvH, ilvI, PA4180, PA1417, PA2035, PA2108, PA3506, mdlC, aruI, poxB, PA2407, PA2409, PA2408, braF, braG, braE, braC, braD, gltS, pcpS, fabA, fabZ, mqoA, mqoB, metY

Subsystem: Transport